ectoine biosynthesis in an organism or community that the file does not name
Subsystem of C_beijerinckii_791 (DriesClose/Validation-PaRMMoSaHN), a genome-scale metabolic model of an organism or community that the file does not name. It holds 3 reactions and 4 genes.

1. ATP:L-aspartate 4-phosphotransferase, EC 2.7.2.4
   ATP + L-Aspartate <=> ADP + 4-Phospho-L-aspartate  (cytosol)
   Genes: HFBJIN_06800

2. L-Aspartate-4-semialdehyde:NADP+ oxidoreductase (phosphorylating), EC 1.2.1.11
   Phosphate + NADP + L-Aspartate4-semialdehyde <=> H+ + NADPH + 4-Phospho-L-aspartate  (cytosol)
   Genes: HFBJIN_02905 or HFBJIN_09285

3. L-2,4-diaminobutyrate:2-oxoglutarate 4-aminotransferase, EC 2.6.1.76
   L-Glutamate + L-Aspartate4-semialdehyde <=> 2-Oxoglutarate + L-2,4-Diaminobutyrate  (cytosol)
   Genes: HFBJIN_22345